Oxidative phosphorylation in Mus musculus
Subsystem of rFASTCORMICS_Mouse_brain (BaloniLab/iMiceBrain), a genome-scale metabolic model of Mus musculus. It holds 6 reactions and 37 genes.

1. Inorganic diphosphatase, EC 3.6.1.1
   H2O + Diphosphate -> H+ + 2 Orthophosphate  (mitochondrion)
   Genes: Ppa2
   Rhea 24576, 24577; KEGG R00004; MetaNetX MNXR100808

2. Sn-Glycerol-3-Phosphate: (Acceptor) 2-Oxidoreductase
   Ubiquinone-10 [mitochondrion] + Glycerol 3-Phosphate [cytoplasm] -> Ubiquinol-10 [mitochondrion] + Dihydroxyacetone Phosphate [cytoplasm]
   Genes: Gpd2

3. Complex II reaction for respiratory chain
   FADH2 + Ubiquinone-10 -> FAD + Ubiquinol-10  (mitochondrion)
   Genes: (Etfdh and Etfb and Etfa) or (Etfb and Etfa)
   MetaNetX MNXR99211

4. Inorganic diphosphatase, EC 3.6.1.1
   H2O + Diphosphate -> H+ + 2 Orthophosphate  (cytoplasm)
   Genes: Ppa1 or Lhpp
   Rhea 24576, 24577; KEGG R00004; MetaNetX MNXR100808

5. CYOR u10mi
   2 H+ [mitochondrion] + Ubiquinol-10 [mitochondrion] + 2 Ferricytochrome C [mitochondrion] -> Ubiquinone-10 [mitochondrion] + 2 Ferrocytochrome C [mitochondrion] + 4 H+ [inner mitochondrial compartment]
   Genes: (Uqcrc1 and Uqcrh and mt-Cytb and Uqcr10 and Uqcr11 and Uqcrc2 and Uqcrfs1 and Cyc1 and Uqcrq and Uqcrb) or (Uqcrc1 and Uqcrh and mt-Cytb and Uqcr10 and Uqcr11 and Uqcrc2 and Cyc1 and Uqcrfs1 and Uqcrq and Uqcrb)

6. CYOOm3i
   7.92 H+ [mitochondrion] + Oxygen [mitochondrion] + 4 Ferrocytochrome C [mitochondrion] -> 1.96 H2O [mitochondrion] + 4 Ferricytochrome C [mitochondrion] + 0.02 Superoxide [mitochondrion] + 4 H+ [inner mitochondrial compartment]
   Genes: Cox8a and Cox7a2 and Cox5b and Cox4i1 and Cox8c and Cox7a2l and Cox7c and mt-Co1 and Cox7b and Cox6a2 and Cox6c and mt-Co2 and Cox5a and Cox6b2 and mt-Co3 and Cox7b2 and Cox7a1 and Cox6b1 and Cox4i2 and Cox6a1